Peptidoglycan biosynthesis in Clostridium celatum
Subsystem of 36834.9 (emmamglass/ProbioticsAndWomensHealth), a genome-scale metabolic model of Clostridium celatum. It holds 8 reactions and 11 genes.
The model file names no subsystems; reactions are grouped by the subsystem or pathway that their identifiers have in BiGG, VMH, KEGG or MetaCyc, so a group may be only a fragment of its pathway.
Gene identifiers with a prefix, such as slac:SKTS_14590, appear to be sequence matches in KEGG and can belong to other species.

- UDP-N-acetylmuramoyl-L-alanyl-D-glutamyl-L-lysine + ATP + Ala-Ala ⇌ UDP-N-acetylmuramoyl-L-alanyl-D-glutamyl-L-lysyl-D-alanyl-D-alanine + ADP + Phosphate + H+ in the cytosol. Udp-N-Acetylmuramoyl-L-Alanyl-D-Glutamyl-L-Lysine:Alanyl-D-Alanine Ligase (Adp-Forming) (EC 6.3.2.10), encoded by slac:SKTS_14590 or csep:CP523_14870 or dsf:UWK_01734 or hmo:HM1_1592 or halk:CUU95_12670.
- Bactoprenyl diphosphate + H2O → Phosphate + 2 H+ + Undecaprenylphosphate in the cytosol. Undecaprenyl-diphosphate phosphohydrolase (EC 3.6.1.27), encoded by cpas:Clopa_1268 or ddh:Desde_1482 or cbut:ATN24_07910.
- Undecaprenylphosphate + UDPMurAc(oyl-L-Ala-D-gamma-Glu-L-Lys-D-Ala-D-Ala) ⇌ MurAc(oyl-L-Ala-D-gamma-Glu-L-Lys-D-Ala-D-Ala)-diphospho- undecaprenol + UMP in the cytosol. Udpmurac(Oyl-L-Ala-D-Gamma-Glu-L-Lys-D-Ala-D-Ala):Undecaprenyl-Phosphate Phospho-N-Acetylmuramoyl-Pentapeptide-Transferase (EC 2.7.8.13), encoded by cchv:BTM20_08215.
- UDP-N-acetylmuramoyl-L-alanyl-D-glutamyl-6-carboxy-L-lysyl-D-alanyl- D-alanine + Undecaprenylphosphate ⇌ UMP + Undecaprenyl-diphospho-N-acetylmuramoyl-L-alanyl-D-glutamyl-meso-2-6-diaminopimeloyl-D-alanyl-D-alanine in the cytosol. Udp-N-Acetylmuramoyl-L-Alanyl-Gamma-D-Glutamyl-Meso-2,6-Diaminopimeloyl-D-Alanyl-D-Alanine:Undecaprenyl-Phosphate Phospho-N-Acetylmuramoyl-Pentapeptide-Transferase (EC 2.7.8.13), encoded by cchv:BTM20_08215.
- Undecaprenyl-diphospho-N-acetylmuramoyl-L-alanyl-D-glutamyl-meso-2-6-diaminopimeloyl-D-alanyl-D-alanine + UDP-N-acetylglucosamine ⇌ Undecaprenyl-diphospho-N-acetylmuramoyl--N-acetylglucosamine-L-ala-D-glu-meso-2-6-diaminopimeloyl-D-ala-D-ala + UDP in the cytosol. Udp-N-Acetyl-D-Glucosamine:Undecaprenyl-Diphospho-N-Acetylmuramoyl-L-Alanyl-Gamma-D-Glutamyl-Meso-2,6-Diaminopimeloyl-D-Alanyl-D-Alanine 4-Beta-N-Acetylglucosaminlytransferase (EC 2.4.1.227), encoded by cchv:BTM20_04845 or lxy:O159_16300.
- MurAc(oyl-L-Ala-D-gamma-Glu-L-Lys-D-Ala-D-Ala)-diphospho- undecaprenol + UDP-N-acetylglucosamine ⇌ Undecaprenyl-diphospho-N-acetylmuramoyl-(N-acetylglucosamine)-L-alanyl-gamma-D-glutamyl-L-lysyl-D-alanyl-D-alanine + UDP in the cytosol. Udp-N-Acetyl-D-Glucosamine:N-Acetyl-Alpha-D-Muramyl(Oyl-L-Ala-Gamma-D-Glu-L-Lys-D-Ala-D-Ala)-Diphosphoundecaprenol 4-Beta-N-Acetylglucosaminlytransferase (EC 2.4.1.227), encoded by cchv:BTM20_04845 or lxy:O159_16300.
- ATP + L-Lysine + UDP-N-acetylmuramoyl-L-alanyl-D-glutamate → UDP-N-acetylmuramoyl-L-alanyl-gamma-D-glutamyl-L-lysine + ADP + Phosphate + H+ in the cytosol. UDP-N-acetylmuramoyl-L-alanyl-D-glutamate:L-lysine ligase (EC 6.3.2.7), no gene assigned.
- ATP + Ala-Ala + UDP-N-acetylmuramoyl-L-alanyl-gamma-D-glutamyl-L-lysine → UDPMurAc(oyl-L-Ala-D-gamma-Glu-L-Lys-D-Ala-D-Ala) + ADP + Phosphate + H+ in the cytosol. UDP-N-acetylmuramoyl-L-alanyl-D-glutamyl-L-lysine:alanyl-D-alanine (EC 6.3.2.10), no gene assigned.

Genes: cchv:BTM20_04845, lxy:O159_16300, cchv:BTM20_08215, slac:SKTS_14590, csep:CP523_14870, dsf:UWK_01734, hmo:HM1_1592, halk:CUU95_12670, cpas:Clopa_1268, ddh:Desde_1482, cbut:ATN24_07910